Model Exported from COBRA Toolbox (emilpaulitz/PCM): MetaCyc:photorespiration III
Organism: Arabidopsis thaliana
4 reactions and 5 genes.

- O2, oxygen + Ribulose 1,5-bisphosphate + 3 rubisco carboxylation/oxygenation constraint => 2 H+, proton + 3-Phosphoglycerate + 2-Phosphoglycolate in the chloroplast. RuBisCO (EC 4.1.1.39), encoded by (rbcL_GeneID:26895709_ribulose and RBCS1A) or (rbcL_GeneID:26895709_ribulose and RBCS3B) or (rbcL_GeneID:26895709_ribulose and RBCS2B) or (rbcL_GeneID:26895709_ribulose and RBCS1B).
- H2O, water + 2-Phosphoglycolate => Orthophosphate + Glycolate in the chloroplast. 2-phosphoglycolate phosphohydrolase (EC 3.1.3.18), no gene assigned.
- NADH + Hydroxypyruvate => NAD+ + Glycerate in the chloroplast. D-glycerate:NAD+ 2-oxidoreductase (EC 1.1.1.26, 1.1.1.29, 1.1.1.81), no gene assigned. Imported from aragem model, gpr from Uniprot
- Adenosine 5-triphosphate + Glycerate => Adenosine 5-diphosphate + H+, proton + 3-Phosphoglycerate in the chloroplast. GCEA kinase (EC 2.7.1.31), no gene assigned.

Genes: rbcL_GeneID:26895709_ribulose, RBCS1A, RBCS3B, RBCS2B, RBCS1B